One subsystem of AGORA2 Streptococcus pneumoniae GA17545, a genome-scale metabolic model of Streptococcus pneumoniae GA17545, version 2.01: 9 reactions and 12 genes.

reaction | equation | compartment | EC | gene rule | PMID
tRNA uracil 4-sulfurtransferase | Adenylyl-[ThiS protein] + S-sulfanylcysteine-[IscS protein] + NADPH <=> AMP + HS-[IscS protein] + NADP+ + Thiocarboxy-[ThiS protein] | cytosol | - | 886289.3.845_15.peg | -
thiazole phosphate synthesis | ATP + L-cysteine + 1-deoxy-D-xylulose 5-phosphate + L-tyrosine => 4-Hydroxy-benzyl alcohol + 4-Methyl-5-(2-phosphoethyl)-thiazole + L-alanine + AMP + CO2 + H2O + H+ + Diphosphate | cytosol | - | unknown genes and CN08_RS08205 | -
thiamine-phosphate diphosphorylase | 2-Methyl-4-amino-5-hydroxymethylpyrimidine diphosphate + 4-Methyl-5-(2-phosphoethyl)-thiazole + H+ => Diphosphate + Thiamin monophosphate | cytosol | 2.5.1.3 | CN08_RS06375 or CN08_RS06340 | -
Thiamine-phosphate diphosphorylase | 2-Methyl-4-amino-5-hydroxymethylpyrimidine diphosphate + 4-Methyl-5-[2-(phosphonooxy)ethyl]-1,3-thiazole-2-carboxylate + 2 H+ <=> CO2 + Diphosphate + Thiamin monophosphate | cytosol | - | 886289.3.679_5.peg or 886289.3.686_5.peg | -
Thiamin Pyrophosphokinase (Ec 2.7.6.2) | ATP + Thiamin => AMP + H+ + Thiamine diphosphate | cytosol | 2.7.6.2 | CN08_RS12275 | -
thiaminase | H2O + Thiamin => 4-Amino-5-hydroxymethyl-2-methylpyrimidine + 4-Methyl-5-(2-hydroxyethyl)-thiazole + H+ | cytosol | 3.5.99.2 | CN08_RS06360 | -
hydroxymethylpyrimidine kinase (ATP) | 4-Amino-5-hydroxymethyl-2-methylpyrimidine + ATP => 4-Amino-2-methyl-5-phosphomethylpyrimidine + ADP + H+ | cytosol | 2.7.1.49 | CN08_RS06380 | -
phosphomethylpyrimidine kinase | 4-Amino-2-methyl-5-phosphomethylpyrimidine + ATP => 2-Methyl-4-amino-5-hydroxymethylpyrimidine diphosphate + ADP | cytosol | 2.7.4.7 | 886289.3.687_18.peg | -
hydroxyethylthiazole kinase | 4-Methyl-5-(2-hydroxyethyl)-thiazole + ATP => 4-Methyl-5-(2-phosphoethyl)-thiazole + ADP + H+ | cytosol | 2.7.1.50 | CN08_RS06335 or CN08_RS06370 | -

Genes: CN08_RS06335, CN08_RS06370, CN08_RS06380, 886289.3.687_18.peg, 886289.3.845_15.peg, CN08_RS08205, CN08_RS12275, CN08_RS06360, CN08_RS06375, CN08_RS06340, 886289.3.679_5.peg, 886289.3.686_5.peg

Subsystem: Thiamine metabolism